One subsystem of KBase model GCF_000981765.1, a genome-scale metabolic model of Kangiella geojedonensis: 36 reactions and 17 genes.
The model file names no subsystems; reactions are grouped by the subsystem or pathway that their identifiers have in BiGG, VMH, KEGG or MetaCyc, so a group may be only a fragment of its pathway.

reaction | equation | compartment | EC | gene rule | PMID
oligopeptide-transporting ATPase | H2O [cytosol] + ATP [cytosol] + L-alanylglycine [extracellular space] -> ADP [cytosol] + Phosphate [cytosol] + H+ [cytosol] + L-alanylglycine [cytosol] | several | 3.6.3.23, 3.A.1.5.- | TQ33_RS02980 or TQ33_RS09765 | -
Dipeptide transport via ABC system (ala-thr) | H2O [cytosol] + ATP [cytosol] + ala-L-Thr-L [extracellular space] -> ADP [cytosol] + Phosphate [cytosol] + H+ [cytosol] + ala-L-Thr-L [cytosol] | several | 3.A.1.5.- | TQ33_RS02980 or TQ33_RS09765 | -
phosphate ABC transporter permease protein | PPi [cytosol] + H+ [cytosol] -> PPi [extracellular space] + H+ [extracellular space] | several | - | TQ33_RS02090 | -
Dipeptide transport via ABC system (ala-glu) | H2O [cytosol] + ATP [cytosol] + ala-L-glu-L [extracellular space] -> ADP [cytosol] + Phosphate [cytosol] + H+ [cytosol] + ala-L-glu-L [cytosol] | several | 3.A.1.5.- | TQ33_RS02980 or TQ33_RS09765 | -
oligopeptide-transporting ATPase | H2O [cytosol] + ATP [cytosol] + Cys-Gly [extracellular space] -> ADP [cytosol] + Phosphate [cytosol] + H+ [cytosol] + Cys-Gly [cytosol] | several | 3.6.3.23, 3.A.1.5.- | TQ33_RS02980 or TQ33_RS09765 | -
oligopeptide-transporting ATPase | H2O [cytosol] + ATP [cytosol] + Gly-Met [extracellular space] -> ADP [cytosol] + Phosphate [cytosol] + H+ [cytosol] + Gly-Met [cytosol] | several | 3.6.3.23, 3.A.1.5.- | TQ33_RS02980 or TQ33_RS09765 | -
cytochrome oxidase bo3 (ubiquinol-8: 2.5 protons) | 0.5 O2 [cytosol] + 2.5 H+ [cytosol] + Ubiquinol-8 [cytosol] -> H2O [cytosol] + 2.5 H+ [extracellular space] + Ubiquinone-8 [cytosol] | several | - | (TQ33_RS03685 and TQ33_RS03680) or TQ33_RS04535 or (TQ33_RS08685 and TQ33_RS08680) | -
oligopeptide-transporting ATPase | H2O [cytosol] + ATP [cytosol] + ala-L-asp-L [extracellular space] -> ADP [cytosol] + Phosphate [cytosol] + H+ [cytosol] + ala-L-asp-L [cytosol] | several | 3.6.3.23, 3.A.1.5.- | TQ33_RS02980 or TQ33_RS09765 | -
Gly-Phe ABC transporters | H2O [cytosol] + ATP [cytosol] + Gly-Phe [extracellular space] -> ADP [cytosol] + Phosphate [cytosol] + H+ [cytosol] + Gly-Phe [cytosol] | several | 3.A.1.5.- | TQ33_RS02980 or TQ33_RS09765 | -
Gly-Cys ABC transporters | H2O [cytosol] + ATP [cytosol] + Gly-Cys [extracellular space] -> ADP [cytosol] + Phosphate [cytosol] + H+ [cytosol] + Gly-Cys [cytosol] | several | 3.A.1.5.- | TQ33_RS02980 or TQ33_RS09765 | -
oligopeptide-transporting ATPase | H2O [cytosol] + ATP [cytosol] + Gly-Gln [extracellular space] -> ADP [cytosol] + Phosphate [cytosol] + H+ [cytosol] + Gly-Gln [cytosol] | several | 3.6.3.23, 3.A.1.5.- | TQ33_RS02980 or TQ33_RS09765 | -
Inorganic phosphate transporter | Phosphate [cytosol] + H+ [cytosol] -> Phosphate [extracellular space] + H+ [extracellular space] | several | 2.A.20.-.- | TQ33_RS02090 | -
ZN2t4 | Zn2+ [cytosol] + H+ [extracellular space] + K+ [extracellular space] <-> Zn2+ [extracellular space] + H+ [cytosol] + K+ [cytosol] | several | - | TQ33_RS09575 | -
Gly-Try ABC transporters | H2O [cytosol] + ATP [cytosol] + Gly-Tyr [extracellular space] -> ADP [cytosol] + Phosphate [cytosol] + H+ [cytosol] + Gly-Tyr [cytosol] | several | 3.A.1.5.- | TQ33_RS02980 or TQ33_RS09765 | -
Proton sodium antiport | H+ [cytosol] + Na+ [extracellular space] <-> H+ [extracellular space] + Na+ [cytosol] | several | - | TQ33_RS05095 or TQ33_RS00335 or TQ33_RS00335 | -
cobalt transport in/out via permease (no H+) | Co2+ [cytosol] <-> Co2+ [extracellular space] | several | - | TQ33_RS05370 | -
oligopeptide-transporting ATPase | H2O [cytosol] + ATP [cytosol] + Ala-Leu [extracellular space] -> ADP [cytosol] + Phosphate [cytosol] + H+ [cytosol] + Ala-Leu [cytosol] | several | 3.6.3.23, 3.A.1.5.- | TQ33_RS02980 or TQ33_RS09765 | -
cadminum transport out via antiport | H+ [extracellular space] + K+ [extracellular space] + Cd2+ [cytosol] <-> H+ [cytosol] + K+ [cytosol] + Cd2+ [extracellular space] | several | - | TQ33_RS09575 | -
oligopeptide-transporting ATPase | H2O [cytosol] + ATP [cytosol] + gly-asp-L [extracellular space] -> ADP [cytosol] + Phosphate [cytosol] + H+ [cytosol] + gly-asp-L [cytosol] | several | 3.6.3.23 | TQ33_RS02980 or TQ33_RS09765 | -
Dipeptide transport via ABC system (gly-pro-L) | H2O [cytosol] + ATP [cytosol] + gly-pro-L [extracellular space] -> ADP [cytosol] + Phosphate [cytosol] + H+ [cytosol] + gly-pro-L [cytosol] | several | 3.A.1.5.- | TQ33_RS02980 or TQ33_RS09765 | -
sulfate transport in via proton symport | Sulfate [extracellular space] + H+ [extracellular space] <-> Sulfate [cytosol] + H+ [cytosol] | several | 2.A.53.-.- | TQ33_RS04295 | -
cytochrome-c oxidase (H+/e- = 2) | 0.5 O2 [cytosol] + 6 H+ [cytosol] + 2 Cytochrome c2+ [cytosol] <-> H2O [cytosol] + 4 H+ [extracellular space] + 2 Cytochrome c3+ [cytosol] | several | 1.9.3.1 | TQ33_RS10540 and TQ33_RS10525 and TQ33_RS10535 | -
Gly-Leu ABC transporters | H2O [cytosol] + ATP [cytosol] + Gly-Leu [extracellular space] -> ADP [cytosol] + Phosphate [cytosol] + H+ [cytosol] + Gly-Leu [cytosol] | several | 3.A.1.5.- | TQ33_RS02980 or TQ33_RS09765 | -
O2 transport via diffusion | O2 [extracellular space] <-> O2 [cytosol] | several | - | - | -
choline transport via proton symport | H+ [extracellular space] + Choline [extracellular space] <-> H+ [cytosol] + Choline [cytosol] | several | - | TQ33_RS05515 | -
Dipeptide transport via ABC system (gly-glu) | H2O [cytosol] + ATP [cytosol] + gly-glu-L [extracellular space] -> ADP [cytosol] + Phosphate [cytosol] + H+ [cytosol] + gly-glu-L [cytosol] | several | - | TQ33_RS02980 or TQ33_RS09765 | -
oligopeptide-transporting ATPase | H2O [cytosol] + ATP [cytosol] + Ala-Gln [extracellular space] -> ADP [cytosol] + Phosphate [cytosol] + H+ [cytosol] + Ala-Gln [cytosol] | several | 3.6.3.23, 3.A.1.5.- | TQ33_RS02980 or TQ33_RS09765 | -
Dipeptide transport via ABC system (met-ala) | H2O [cytosol] + ATP [cytosol] + met-L-ala-L [extracellular space] -> ADP [cytosol] + Phosphate [cytosol] + H+ [cytosol] + met-L-ala-L [cytosol] | several | 3.A.1.5.- | TQ33_RS02980 or TQ33_RS09765 | -
Dipeptide transport via ABC system (gly-asn) | H2O [cytosol] + ATP [cytosol] + gly-asn-L [extracellular space] -> ADP [cytosol] + Phosphate [cytosol] + H+ [cytosol] + gly-asn-L [cytosol] | several | 3.A.1.5.- | TQ33_RS02980 or TQ33_RS09765 | -
oligopeptide-transporting ATPase | H2O [cytosol] + ATP [cytosol] + Ala-His [extracellular space] -> ADP [cytosol] + Phosphate [cytosol] + H+ [cytosol] + Ala-His [cytosol] | several | 3.6.3.23, 3.A.1.5.- | TQ33_RS02980 or TQ33_RS09765 | -
CO2 transporter via diffusion | CO2 [extracellular space] <-> CO2 [cytosol] | several | - | - | -
Copper transport via ABC system | H2O [cytosol] + ATP [cytosol] + Cu2+ [extracellular space] -> ADP [cytosol] + Phosphate [cytosol] + Cu2+ [cytosol] + H+ [cytosol] | several | - | - | -
chlorideion transport out via diffusion | Cl- [extracellular space] -> Cl- [cytosol] | several | - | - | -
ammonium transport out via K+ antiport | NH3 [extracellular space] + K+ [cytosol] -> NH3 [cytosol] + K+ [extracellular space] | several | - | - | -
Mg2+-importing ATPase | H2O [cytosol] + ATP [cytosol] + Mg [extracellular space] -> ADP [cytosol] + Phosphate [cytosol] + H+ [cytosol] + Mg [cytosol] | several | 3.6.3.2, 7.2.2.m | - | -
magnesium transport in/out via permease (no H+) | Mg [cytosol] <-> Mg [extracellular space] | several | 1.A.35.-.- | TQ33_RS05370 | -

Subsystem: Transport